Cardiolipin Biosynthesis CL(i-12:0/i-12:0/a-17:0/23:0) (SMP0376140)

Organism: Homo sapiens
Category: Metabolite Pathway / Metabolic

Description
Cardiolipin (CL) is an important component of the inner mitochondrial membrane where it constitutes about 20% of the total lipid composition. It is essential for the optimal function of numerous enzymes that are involved in mitochondrial energy metabolism (Wikipedia). Cardiolipin biosynthesis occurs mainly in the mitochondria, but there also exists an alternative synthesis route for CDP-diacylglycerol that takes place in the endoplasmic reticulum. This second route may supplement this pathway. All membrane-localized enzymes are coloured dark green in the image. First, dihydroxyacetone phosphate (or glycerone phosphate) from glycolysis is used by the cytosolic enzyme glycerol-3-phosphate dehydrogenase [NAD(+)] to synthesize sn-glycerol 3-phosphate. Second, the mitochondrial outer membrane enzyme glycerol-3-phosphate acyltransferase esterifies an acyl-group to the sn-1 position of sn-glycerol 3-phosphate to form 1-acyl-sn-glycerol 3-phosphate (lysophosphatidic acid or LPA). Third, the enzyme 1-acyl-sn-glycerol-3-phosphate acyltransferase converts LPA into phosphatidic acid (PA or 1,2-diacyl-sn-glycerol 3-phosphate) by esterifying an acyl-group to the sn-2 position of the glycerol backbone. PA is then transferred to the inner mitochondrial membrane to continue cardiolipin synthesis. Fourth, magnesium-dependent phosphatidate cytidylyltransferase catalyzes the conversion of PA into CDP-diacylglycerol. Fifth, CDP-diacylglycerol--glycerol-3-phosphate 3-phosphatidyltransferase synthesizes phosphatidylglycerophosphate (PGP). Sixth, phosphatidylglycerophosphatase and protein-tyrosine phosphatase dephosphorylates PGP to form phosphatidylglycerol (PG). Last, cardiolipin synthase catalyzes the synthesis of cardiolipin by transferring a phosphatidyl group from a second CDP-diacylglycerol to PG. It requires a divalent metal cation cofactor.

Proteins
Glycerol-3-phosphate dehydrogenase [NAD(+)], cytoplasmic (GPD1, P21695); 1-Acyl-sn-glycerol-3-phosphate acyltransferase epsilon (AGPAT5, Q9NUQ2); Phosphatidate cytidylyltransferase 2 (CDS2, O95674); CDP-diacylglycerol--glycerol-3-phosphate 3-phosphatidyltransferase, mitochondrial (PGS1, Q32NB8); Phosphatidylglycerophosphatase and protein-tyrosine phosphatase 1 (PTPMT1, Q8WUK0); Cardiolipin synthase (CRLS1, Q9UJA2); Glycerol-3-phosphate acyltransferase

Genes in the diagram
GPAM

Metabolites
CDP-DG(i-12:0/i-12:0); Coenzyme A; Cytidine monophosphate; Cytidine triphosphate; Dihydroxyacetone phosphate; Glycerol 3-phosphate; Hydrogen Ion; Isododecanoyl-CoA; LysoPA(i-12:0/0:0); NAD; NADH; PA(i-12:0/i-12:0); PG(16:0/16:0); PGP(i-12:0/i-12:0); Phosphate; Pyrophosphate; Water

Reactions among these elements
1. Dihydroxyacetone phosphate + NADH => Glycerol 3-phosphate + NAD; enzyme: Glycerol-3-phosphate dehydrogenase [NAD(+)], cytoplasmic (GPD1)
2. Isododecanoyl-CoA + Glycerol 3-phosphate => Coenzyme A + LysoPA(i-12:0/0:0); enzyme: Glycerol-3-phosphate acyltransferase (GPAM)
3. LysoPA(i-12:0/0:0) + Isododecanoyl-CoA => PA(i-12:0/i-12:0) + Coenzyme A; enzyme: 1-Acyl-sn-glycerol-3-phosphate acyltransferase epsilon (AGPAT5)
4. Cytidine triphosphate + PA(i-12:0/i-12:0) => Pyrophosphate + CDP-DG(i-12:0/i-12:0); enzyme: Phosphatidate cytidylyltransferase 2 (CDS2)
5. CDP-DG(i-12:0/i-12:0) + Glycerol 3-phosphate => PGP(i-12:0/i-12:0) + Cytidine monophosphate; enzyme: CDP-diacylglycerol--glycerol-3-phosphate 3-phosphatidyltransferase, mitochondrial (PGS1)

References
PMID 16678169, PMID 21173190, PMID 22409430, PMID 16460752, PMID 24549054, PMID 7772607, PMID 14702039, PMID 17974005